AGORA2 Bacillus thuringiensis serovar monterrey BGSC 4AJ1: genome-scale metabolic model of Bacillus thuringiensis serovar monterrey BGSC 4AJ1 (version 2.01)
AGORA2 reconstructs the metabolism of human-associated microbes: drafts from KBase/ModelSEED refined with the DEMETER pipeline (Heinken et al. 2023, PMID 36658342).

The model has 1575 reactions, 1308 metabolites and 1295 genes. Metabolites by compartment: cytosol 1133, extracellular space 175.

Subsystems (reactions, genes):
- Transport, extracellular: 197, 247
- Glycerophospholipid metabolism: 192, 36
- Exchange/demand reaction: 192, 135
- Fatty acid synthesis: 119, 30
- Cell wall biosynthesis: 75, 40
- Nucleotide interconversion: 70, 49
- Valine, leucine, and isoleucine metabolism: 42, 46
- Arginine and proline metabolism: 36, 44
- Glycolysis/gluconeogenesis: 34, 43
- Methionine and cysteine metabolism: 28, 37
- Citric acid cycle: 24, 21
- Folate metabolism: 24, 21
- Reactions with no subsystem: 24, 63
- Starch and sucrose metabolism: 23, 9
- Pentose phosphate pathway: 22, 23
- Ubiquinone and other terpenoid-quinone biosynthesis: 21, 12
- Pyrimidine synthesis: 21, 17
- Glycine, serine, alanine, and threonine metabolism: 20, 30
- Peptide metabolism: 18, 7
- Histidine metabolism: 18, 20
- Pyruvate metabolism: 17, 28
- Biotin metabolism: 15, 7
- NAD metabolism: 15, 17
- Tryptophan metabolism: 14, 23
- Thiamine metabolism: 14, 18
- Terpenoid backbone biosynthesis: 14, 11
- Pyrimidine catabolism: 14, 14
- Vitamin B2 metabolism: 13, 16
- Phenylalanine metabolism: 13, 18
- Butanoate metabolism: 12, 19
- Aminosugar metabolism: 12, 15
- Glyoxylate and dicarboxylate metabolism: 11, 14
- Vitamin B12 metabolism: 11, 8
- CoA synthesis: 11, 16
- Purine synthesis: 11, 11
- Purine catabolism: 10, 19
- Alanine and aspartate metabolism: 10, 22
- Heme synthesis: 10, 13
- Lysine metabolism: 9, 9
- Inositol phosphate metabolism: 9, 6
- Propanoate metabolism: 9, 20
- Glutamate metabolism: 9, 13
- Fatty acid oxidation: 9, 13
- Drug metabolism: 8, 11
- Vitamin B6 metabolism: 7, 8
- Urea cycle: 7, 9
- Tyrosine metabolism: 6, 11
- Fructose and mannose metabolism: 5, 6
- Sulfur metabolism: 5, 8
- Galactose metabolism: 5, 12
- Unassigned: 5, 16
- Pentose and glucuronate interconversions: 4, 4
- Beta-alanine metabolism: 4, 3
- Nucleotide salvage pathway: 4, 5
- Tetrahydrobiopterin metabolism: 4, 4
- Cholesterol metabolism: 4, 4
- ROS detoxification: 3, 16
- Aminobenzoate degradation: 2, 3
- Glutathione metabolism: 2, 7
- Oxidative phosphorylation: 2, 5
- Nucleotide sugar metabolism: 2, 5
- tRNA Charging: 2, 2
- Lipopolysaccharide biosynthesis: 2, 4
- Ascorbate and aldarate metabolism: 2, 1
- Biosynthesis of siderophore group nonribosomal peptides: 2, 7
- Nitrogen metabolism: 2, 2
- Naphthalene degradation: 2, 3
- Benzoate degradation: 1, 1
- Carbon fixation pathways in prokaryotes: 1, 1
- Phosphonate and phosphinate metabolism: 1, 1
- Heparan sulfate degradation: 1, 1
- Miscellaneous: 1, 2
- Selenoamino acid metabolism: 1, 1
- Squalene and cholesterol synthesis: 1, 1
- Aminophosphonate metabolism: 1, 1
- Lipoate metabolism: 1, 1
- Plant polysaccharide degradation: 1, 1
- Zeatin biosynthesis: 1, 1
- Others: 1, 1